One subsystem of Recon3D_Harvey_Used_in_Script_120502 (opencobra/COBRA.papers), a genome-scale metabolic model of Homo sapiens: 26 reactions and 26 genes.

1. N-Acylsphingosine Galactosyltransferase
   UDPgalactose + Ceramide (homo sapiens) -> H+ + UDP C9H11N2O12P2 + Galactocerebroside (homo sapiens)  (extracellular space)

2. N-Acylsphingosine Galactosyltransferase
   UDPgalactose + Ceramide (homo sapiens) -> H+ + UDP C9H11N2O12P2 + Galactocerebroside (homo sapiens)  (Golgi apparatus)

3. RE2666G
   UDPgalactose + Galactocerebroside (homo sapiens) -> H+ + UDP C9H11N2O12P2 + Digalactosylceramide  (Golgi apparatus)
   Genes: B4GALT6

4. N-Acylsphingosine Galactosyltransferase
   UDPgalactose + Ceramide (homo sapiens) -> H+ + UDP C9H11N2O12P2 + Galactocerebroside (homo sapiens)  (nucleus)

5. N-Acylsphingosine Galactosyltransferase
   Ceramide (homo sapiens) + UDPgalactose -> H+ + UDP C9H11N2O12P2 + Galactocerebroside (homo sapiens)  (endoplasmic reticulum)
   Genes: UGT8 or B4GALT6

6. Re2675C2
   O2 + H+ + Nicotinamide adenine dinucleotide phosphate - reduced + Dihydroceramide (homo sapiens) -> 2 H2O + Nicotinamide adenine dinucleotide phosphate + Ceramide (homo sapiens)  (cytosol)

7. N-Acylsphingosine Galactosyltransferase
   UDPgalactose + Ceramide (homo sapiens) -> H+ + UDP C9H11N2O12P2 + Galactocerebroside (homo sapiens)  (cytosol)

8. RE2666
   UDPgalactose + Galactocerebroside (homo sapiens) -> H+ + UDP C9H11N2O12P2 + Digalactosylceramide  (cytosol)

9. Galactosylceramidase
   H2O + Galactocerebroside (homo sapiens) -> Ceramide (homo sapiens) + D-Glucose  (lysosome)
   Genes: GALC

10. 3-Galactosyl-N-Acetylglucosaminide 4-Alpha-L-Fucosyltransferase
   H+ + GDP C10H12N5O11P2 + (Gal)3 (Glc)1 (GlcNAc)1 (LFuc)2 (Cer)1 <-> GDP-L-fucose + Type IB glycolipid  (cytosol)
   Genes: FUT5 or FUT6 or FUT3

11. Galactoside 2-Alpha-L-Fucosyltransferase
   GDP-L-fucose + Lc4Cer -> H+ + GDP C10H12N5O11P2 + Fuc-alpha1->2Gal-beta1->3GlcNAc-beta1->3Gal-beta1->4Glc-beta1-1'Cer  (cytosol)
   Genes: FUT1 or FUT2

12. Fucosylgalactoside 3-Alpha-Galactosyltransferase
   UDPgalactose + Fuc-alpha1->2Gal-beta1->3GlcNAc-beta1->3Gal-beta1->4Glc-beta1-1'Cer -> H+ + UDP C9H11N2O12P2 + Type IB glycolipid  (cytosol)
   Genes: ABO or ABO

13. (N-Acetylneuraminyl)-Galactosylglucosylceramide N-Acetylgalactosaminyltransferase
   Galactosyl glucosyl ceramide + UDP-N-acetyl-D-galactosamine -> H+ + UDP C9H11N2O12P2 + GA2 (homo sapiens)  (cytosol)
   Genes: B4GALNT1

14. Ganglioside Galactosyltransferase
   UDPgalactose + GA2 (homo sapiens) -> H+ + UDP C9H11N2O12P2 + GA1 (homo sapiens)  (cytosol)
   Genes: B3GALT4 or B3GALT4

15. Beta-Galactoside Alpha-2, 3-Sialyltransferase
   CMP-N-acetylneuraminate + GA1 (homo sapiens) -> H+ + CMP C9H12N3O8P + GM1b (homo sapiens)  (cytosol)
   Genes: ST3GAL1 or ST3GAL4 or ST3GAL2

16. HMR 0822
   CMP-N-acetylneuraminate + GM1b (homo sapiens) -> H+ + CMP C9H12N3O8P + GD1c (homo sapiens)  (cytosol)
   Genes: ST8SIA5

17. Beta-N-Acetylhexosaminidase
   H2O + GA2 (homo sapiens) -> Galactosyl glucosyl ceramide + N-Acetyl-D-galactosamine  (cytosol)
   Genes: HEXB or HEXD or HEXA

18. Lactosylceramide Alpha-2, 3-Sialyltransferase
   Galactosyl glucosyl ceramide + CMP-N-acetylneuraminate -> H+ + CMP C9H12N3O8P + Ganglioside GM3 (homo sapiens)  (cytosol)
   Genes: ST3GAL5

19. (N-Acetylneuraminyl)-Galactosylglucosylceramide N-Acetylgalactosaminyltransferase
   UDP-N-acetyl-D-galactosamine + Ganglioside GM3 (homo sapiens) -> H+ + UDP C9H11N2O12P2 + Ganglioside GM2 (homo sapiens)  (cytosol)
   Genes: B4GALNT1

20. Alpha-N-Acetylneuraminate Alpha-2, 8-Sialyltransferase
   CMP-N-acetylneuraminate + Ganglioside GM2 (homo sapiens) -> H+ + CMP C9H12N3O8P + GD2 (homo sapiens)  (cytosol)
   Genes: ST8SIA1

21. Ganglioside Galactosyltransferase
   UDPgalactose + GD2 (homo sapiens) -> H+ + UDP C9H11N2O12P2 + GD1b (homo sapiens)  (cytosol)
   Genes: B3GALT4 or B3GALT4

22. Beta-Galactoside Alpha-2, 3-Sialyltransferase
   CMP-N-acetylneuraminate + GD1b (homo sapiens) -> H+ + CMP C9H12N3O8P + GT1b (homo sapiens)  (cytosol)
   Genes: ST3GAL1 or ST3GAL4 or ST3GAL2

23. HMR 0848
   CMP-N-acetylneuraminate + GT1b (homo sapiens) -> H+ + CMP C9H12N3O8P + GQ1balpha (homo sapiens)  (cytosol)
   Genes: ST6GALNAC6

24. Lactosylceramide 1, 3-N-Acetyl-Beta-D-Glucosaminyltransferase
   Galactosyl glucosyl ceramide + UDP-N-acetyl-D-glucosamine -> H+ + UDP C9H11N2O12P2 + (Gal)1 (Glc)1 (GlcNAc)1 (Cer)1  (cytosol)
   Genes: B3GNT5

25. Glucosaminylgalactosylglucosylceramide Beta-Galactosyltransferase
   UDPgalactose + (Gal)1 (Glc)1 (GlcNAc)1 (Cer)1 -> H+ + UDP C9H11N2O12P2 + Lc4Cer  (cytosol)
   Genes: B3GALT2 or B3GALT1 or B3GALT5

26. Lactosylceramide Alpha-2, 3-Sialyltransferase
   CMP-N-acetylneuraminate + GA2 (homo sapiens) -> H+ + CMP C9H12N3O8P + Ganglioside GM2 (homo sapiens)  (cytosol)
   Genes: ST6GALNAC2 or ST3GAL5

Genes: B4GALT6, UGT8, GALC, B4GALNT1, B3GALT4, ST3GAL1, ST3GAL4, ST3GAL2, HEXB, HEXD, HEXA, ST8SIA5, ST3GAL5, ST6GALNAC6, ST6GALNAC2, ST8SIA1, B3GNT5, B3GALT2, B3GALT1, B3GALT5, FUT1, FUT2, ABO, FUT5, FUT6, FUT3

Subsystem: Glycosphingolipid metabolism